# Cysteine and methionine metabolism - Sphingopyxis sp. BSN-002
KEGG pathway spbs00270
Organism: Sphingopyxis sp. BSN-002 (Prokaryotes > Bacteria > Alphaproteobacteria > Sphingopyxis)
Projected from a reference pathway through KEGG orthologs, so not all of it need apply to this organism.
Class: Metabolism > Amino acid metabolism

Cysteine biosynthesis, serine => cysteine (module M00021, complete in this genome):
Step 1: L-Serine <=> O-Acetyl-L-serine. L-Serine + Acetyl-CoA <=> O-Acetyl-L-serine + CoA (R00586, EC 2.3.1.30). Catalysed by serine O-acetyltransferase: cysE (L7H23_18450).
Step 2: O-Acetyl-L-serine + Hydrogen sulfide => L-Cysteine. O-Acetyl-L-serine + Hydrogen sulfide <=> L-Cysteine + Acetate (R00897, EC 2.5.1.47). Catalysed by cysteine synthase: cysK (L7H23_02015), L7H23_05975.

Methionine biosynthesis, aspartate => homoserine => methionine (module M00017, partly present):
Step 1: L-Aspartate => 4-Phospho-L-aspartate. ATP + L-Aspartate <=> ADP + 4-Phospho-L-aspartate (R00480, EC 2.7.2.4). Catalysed by aspartate kinase: L7H23_06625.
Step 2: 4-Phospho-L-aspartate => L-Aspartate 4-semialdehyde. L-Aspartate 4-semialdehyde + Orthophosphate + NADP+ <=> 4-Phospho-L-aspartate + NADPH + H+ (R02291, EC 1.2.1.11). Catalysed by aspartate-semialdehyde dehydrogenase: L7H23_13255.
Step 3: L-Aspartate 4-semialdehyde <=> L-Homoserine. L-Homoserine + NAD+ <=> L-Aspartate 4-semialdehyde + NADH + H+ (R01773, EC 1.1.1.3). Catalysed by homoserine dehydrogenase: L7H23_09685. Alternatively: L-Homoserine + NADP+ <=> L-Aspartate 4-semialdehyde + NADPH + H+ (R01775, EC 1.1.1.3). Catalysed by homoserine dehydrogenase: L7H23_09685.
Step 4: L-Homoserine <=> O-Succinyl-L-homoserine. Succinyl-CoA + L-Homoserine <=> CoA + O-Succinyl-L-homoserine (R01777, EC 2.3.1.46). Catalysed by homoserine O-acetyltransferase/O-succinyltransferase: L7H23_02755, L7H23_10845.
Step 5: O-Succinyl-L-homoserine => L-Cystathionine. Reaction R03260. No gene is listed for this step.
Step 6: From the product of step 3: L-Homoserine => O-Phospho-L-homoserine. Reaction R01771. No gene is listed for this step.
Step 7: O-Phospho-L-homoserine => L-Cystathionine. Reaction R13363. No gene is listed for this step.
Step 8: L-Cystathionine => L-Homocysteine. L-Cystathionine + H2O <=> L-Homocysteine + Ammonia + Pyruvate (R01286, EC 4.4.1.13). Catalysed by cysteine-S-conjugate beta-lyase: metC (L7H23_08485).
Step 9: L-Homocysteine => L-Methionine. 5-Methyltetrahydrofolate + L-Homocysteine <=> Tetrahydrofolate + L-Methionine (R00946, EC 2.1.1.13). Catalysed by 5-methyltetrahydrofolate--homocysteine methyltransferase: metH (L7H23_07030), L7H23_07040. Alternatively: 5-Methyltetrahydropteroyltri-L-glutamate + L-Homocysteine <=> Tetrahydropteroyltri-L-glutamate + L-Methionine (R04405, EC 2.1.1.14). Catalysed by 5-methyltetrahydropteroyltriglutamate--homocysteine methyltransferase: metE (L7H23_04675), L7H23_05615.

Methionine degradation (module M00035, partly present):
Step 1: L-Methionine => S-Adenosyl-L-methionine. Orthophosphate + Diphosphate + S-Adenosyl-L-methionine <=> ATP + L-Methionine + H2O (R00177, EC 2.5.1.6). Catalysed by S-adenosylmethionine synthetase: metK (L7H23_08120).
Step 2: S-Adenosyl-L-methionine => S-Adenosyl-L-homocysteine. S-Adenosyl-L-methionine + DNA cytosine <=> S-Adenosyl-L-homocysteine + 5-Methylcytosine in DNA (R04858, EC 2.1.1.37). Catalysed by DNA (cytosine-5)-methyltransferase 1: dcm (L7H23_12705), L7H23_14730.
Step 3: S-Adenosyl-L-homocysteine => L-Homocysteine. S-Adenosyl-L-homocysteine + H2O <=> Adenosine + L-Homocysteine (R00192, EC 3.13.2.1). Catalysed by adenosylhomocysteinase: ahcY (L7H23_13370).
Step 4: L-Serine + L-Homocysteine => L-Cystathionine. Reaction R01290. No gene is listed for this step.

Further reactions:
  S-Adenosyl-L-methionine => S-Adenosylmethioninamine. S-Adenosyl-L-methionine + H+ <=> S-Adenosylmethioninamine + CO2 (R00178, EC 4.1.1.50). Catalysed by S-adenosylmethionine decarboxylase: speD (L7H23_01630).
  S-Adenosylmethioninamine => 5'-Methylthioadenosine. S-Adenosylmethioninamine + Putrescine <=> 5'-Methylthioadenosine + Spermidine (R01920, EC 2.5.1.16). Catalysed by spermidine synthase: L7H23_01620.
  5'-Methylthioadenosine => 5-Methylthio-D-ribose. 5'-Methylthioadenosine + H2O <=> Adenine + 5-Methylthio-D-ribose (R01401, EC 3.2.2.9). Catalysed by adenosylhomocysteine nucleosidase: L7H23_12665.
  5'-Methylthioadenosine => S-Methyl-5-thio-D-ribose 1-phosphate. 5'-Methylthioadenosine + Orthophosphate <=> Adenine + S-Methyl-5-thio-D-ribose 1-phosphate (R01402, EC 2.4.2.28). Catalysed by purine-nucleoside/S-methyl-5'-thioadenosine phosphorylase / adenosine deaminase: pgeF (L7H23_15865).
  S-Adenosyl-L-homocysteine => S-Ribosyl-L-homocysteine. S-Adenosyl-L-homocysteine + H2O <=> S-Ribosyl-L-homocysteine + Adenine (R00194, EC 3.2.2.9). Catalysed by adenosylhomocysteine nucleosidase: L7H23_12665.
  L-Methionine => Methanethiol. L-Methionine + H2O <=> Methanethiol + Ammonia + 2-Oxobutanoate (R00654, EC 4.4.1.11). Catalysed by methionine-gamma-lyase: L7H23_15855.
  L-Homoserine => O-Acetyl-L-homoserine. Acetyl-CoA + L-Homoserine <=> CoA + O-Acetyl-L-homoserine (R01776, EC 2.3.1.31). Catalysed by homoserine O-acetyltransferase/O-succinyltransferase: L7H23_02755, L7H23_10845.
  2-Oxobutanoate <=> (S)-2-Aminobutanoate. (S)-2-Aminobutanoate + 2-Oxoglutarate <=> 2-Oxobutanoate + L-Glutamate (R10991, EC 2.6.1.42). Catalysed by branched-chain amino acid aminotransferase: L7H23_02295, L7H23_06980.
  (S)-2-Aminobutanoate => gamma-L-Glutamyl-L-2-aminobutyrate. ATP + L-Glutamate + (S)-2-Aminobutanoate <=> ADP + Orthophosphate + gamma-L-Glutamyl-L-2-aminobutyrate (R10993, EC 6.3.2.2). Catalysed by glutamate---cysteine ligase: L7H23_08995.
  gamma-L-Glutamyl-L-2-aminobutyrate => Ophthalmate. ATP + gamma-L-Glutamyl-L-2-aminobutyrate + Glycine <=> ADP + Orthophosphate + Ophthalmate (R10994, EC 6.3.2.3). Catalysed by glutathione synthase: gshB (L7H23_17785).
  O-Succinyl-L-homoserine => L-Homocysteine. O-Succinyl-L-homoserine + Hydrogen sulfide <=> L-Homocysteine + Succinate (R01288, EC 2.5.1.-). Catalysed by O-succinylhomoserine sulfhydrylase: L7H23_01775.
  L-Cysteine <=> Pyruvate. L-Cysteine + H2O <=> Hydrogen sulfide + Pyruvate + Ammonia (R00782, EC 4.4.1.13). Catalysed by cysteine-S-conjugate beta-lyase: metC.
  3-Sulfino-L-alanine => 3-Sulfinylpyruvate. 3-Sulfino-L-alanine + 2-Oxoglutarate <=> 3-Sulfinylpyruvate + L-Glutamate (R02619, EC 2.6.1.1). Catalysed by aspartate aminotransferase: L7H23_13630.
  Mercaptopyruvate => Pyruvate. Mercaptopyruvate + Thioredoxin <=> Hydrogen sulfide + Pyruvate + Thioredoxin disulfide (R03105, EC 2.8.1.2). Catalysed by thiosulfate/3-mercaptopyruvate sulfurtransferase: sseA (L7H23_08490).
  L-Cysteine <=> Mercaptopyruvate. L-Cysteine + 2-Oxoglutarate <=> Mercaptopyruvate + Glutamate (R00896, EC 2.6.1.1). Catalysed by aspartate aminotransferase: L7H23_13630.
  L-Cysteate <=> 3-Sulfopyruvate. L-Cysteate + 2-Oxoglutarate <=> 3-Sulfopyruvate + L-Glutamate (R02433, EC 2.6.1.1). Catalysed by aspartate aminotransferase: L7H23_13630.
  L-Cysteine <=> D-Cysteine (R00903, EC 5.1.1.10). Catalysed by amino-acid racemase: L7H23_17505.
  L-Cystine => Thiocysteine. L-Cystine + H2O <=> Pyruvate + Ammonia + Thiocysteine (R02408, EC 4.4.1.13). Catalysed by cysteine-S-conjugate beta-lyase: metC.
  L-Serine => Dehydroalanine. L-Serine <=> Dehydroalanine + H2O (R00590, EC 4.3.1.17). Catalysed by L-serine dehydratase: L7H23_15075.
  O-Phospho-L-serine <=> 3-Phosphonooxypyruvate. O-Phospho-L-serine + 2-Oxoglutarate <=> 3-Phosphonooxypyruvate + L-Glutamate (R04173, EC 2.6.1.52). Catalysed by phosphoserine aminotransferase: L7H23_16040.
  3-Phosphonooxypyruvate <=> 3-Phospho-D-glycerate. 3-Phospho-D-glycerate + NAD+ <=> 3-Phosphonooxypyruvate + NADH + H+ (R01513, EC 1.1.1.95). Catalysed by D-3-phosphoglycerate dehydrogenase / 2-oxoglutarate reductase: serA (L7H23_16035).
  O-Phospho-L-serine => L-Cysteine. O-Phospho-L-serine + Hydrogen sulfide <=> L-Cysteine + Orthophosphate (R07274, EC 2.5.1.47). Catalysed by cysteine synthase: cysK, L7H23_05975.
  L-Methionine S-oxide => L-Methionine. L-Methionine + Thioredoxin disulfide + H2O <=> L-Methionine S-oxide + Thioredoxin (R02025, EC 1.8.4.14). Catalysed by L-methionine (R)-S-oxide reductase: L7H23_14345.
  (2R)-3-Sulfolactate <=> 3-Sulfopyruvate. (2R)-3-Sulfolactate + NAD+ <=> 3-Sulfopyruvate + NADH + H+ (R07136, EC 1.1.1.37). Catalysed by malate dehydrogenase: mdh (L7H23_07480).

Modules complete in this genome:
  Cysteine biosynthesis, serine => cysteine (M00021)
